A KEGG organism pathway
Organism: Mesorhizobium sp. M9A.F.Ca.ET.002.03.1.2 (Prokaryotes > Bacteria > Alphaproteobacteria > Mesorhizobium)
Genes are placed on KEGG's reference pathway by orthology. The organism may not use every step.

## Reaction sequence 1
1) Uracil <=> 5,6-Dihydrouracil. 5,6-Dihydrouracil + NAD+ <=> Uracil + NADH + H+ (R00977, EC 1.3.1.1). Catalysed by dihydropyrimidine dehydrogenase (NAD+) subunit PreT: EJ066_27065; dihydropyrimidine dehydrogenase (NAD+) subunit PreA: preA (EJ066_27060).
2) 5,6-Dihydrouracil <=> 3-Ureidopropionate. 5,6-Dihydrouracil + H2O <=> 3-Ureidopropionate (R02269, EC 3.5.2.2). Catalysed by dihydropyrimidinase: hydA (EJ066_27025).
3) 3-Ureidopropionate <=> beta-Alanine. 3-Ureidopropionate + H2O <=> beta-Alanine + CO2 + Ammonia (R00905, EC 3.5.1.6). Catalysed by beta-ureidopropionase / N-carbamoyl-L-amino-acid hydrolase: EJ066_27030.
4) New starting compound: Thymine => (R)-5,6-Dihydrothymine. (R)-5,6-Dihydrothymine + NAD+ <=> Thymine + NADH + H+ (R11026, EC 1.3.1.1). Catalysed by dihydropyrimidine dehydrogenase (NAD+) subunit PreT: EJ066_27065; dihydropyrimidine dehydrogenase (NAD+) subunit PreA: preA.
5) (R)-5,6-Dihydrothymine => (R)-3-Ureidoisobutyrate. (R)-5,6-Dihydrothymine + H2O <=> (R)-3-Ureidoisobutyrate (R03055, EC 3.5.2.2). Catalysed by dihydropyrimidinase: hydA.
6) (R)-3-Ureidoisobutyrate => (R)-3-Amino-2-methylpropanoate. (R)-3-Ureidoisobutyrate + H2O <=> (R)-3-Amino-2-methylpropanoate + CO2 + Ammonia (R04666, EC 3.5.1.6). Catalysed by beta-ureidopropionase / N-carbamoyl-L-amino-acid hydrolase: EJ066_27030.

## Further reactions
  Propenoyl-CoA <=> 3-Hydroxypropionyl-CoA. 3-Hydroxypropionyl-CoA <=> Propenoyl-CoA + H2O (R03045, EC 4.2.1.17). Catalysed by enoyl-CoA hydratase: EJ066_11135; 3-hydroxyacyl-CoA dehydrogenase / enoyl-CoA hydratase / 3-hydroxybutyryl-CoA epimerase: EJ066_11315.
  3-Oxopropanoate => Acetyl-CoA. 3-Oxopropanoate + CoA + NAD+ <=> Acetyl-CoA + CO2 + NADH + H+ (R00705, EC 1.2.1.18, 1.2.1.27). Catalysed by malonate-semialdehyde dehydrogenase (acetylating) / methylmalonate-semialdehyde dehydrogenase: EJ066_05340.
  3-Oxopropanoate => Acetyl-CoA. 3-Oxopropanoate + CoA + NADP+ <=> Acetyl-CoA + CO2 + NADPH + H+ (R00706, EC 1.2.1.18). Catalysed by malonate-semialdehyde dehydrogenase (acetylating) / methylmalonate-semialdehyde dehydrogenase: EJ066_05340.
  3-Oxopropanoate <=> beta-Alanine. L-Alanine + 3-Oxopropanoate <=> Pyruvate + beta-Alanine (R00907, EC 2.6.1.18). Catalysed by beta-alanine--pyruvate transaminase: EJ066_27035.
  beta-Alanine <=> 3-Oxopropanoate. beta-Alanine + 2-Oxoglutarate <=> 3-Oxopropanoate + L-Glutamate (R00908, EC 2.6.1.19). Catalysed by 4-aminobutyrate aminotransferase: EJ066_10920, EJ066_20285.
  beta-Alanine => Pantothenate. ATP + (R)-Pantoate + beta-Alanine <=> AMP + Diphosphate + Pantothenate (R02473, EC 6.3.2.1). Catalysed by pantoate--beta-alanine ligase: EJ066_13950, EJ066_24675.
  Malonyl-CoA => Acetyl-CoA. Malonyl-CoA <=> Acetyl-CoA + CO2 (R00233, EC 4.1.1.9). Catalysed by malonyl-CoA decarboxylase: EJ066_07890, EJ066_15765.
  3-Aminopropanal => beta-Alanine. 3-Aminopropanal + NAD+ + H2O <=> beta-Alanine + NADH + H+ (R00904, EC 1.2.1.3). Catalysed by aldehyde dehydrogenase (NAD+): EJ066_01340, EJ066_07955, EJ066_15640, EJ066_15960.
  4-Aminobutyraldehyde => 4-Aminobutanoate. 4-Aminobutyraldehyde + NAD+ + H2O <=> 4-Aminobutanoate + NADH + H+ (R02549, EC 1.2.1.19, 1.2.1.3). Catalysed by aldehyde dehydrogenase (NAD+): EJ066_01340, EJ066_07955, EJ066_15640, EJ066_15960; aminobutyraldehyde dehydrogenase: EJ066_10445.

## Compounds on the reference map, across all species
Acetyl-CoA; L-Aspartate; Malonyl-CoA; beta-Alanine; Propanoyl-CoA; Uracil; L-Histidine; 3-Oxopropanoate; Spermidine; 4-Aminobutanoate; Malonate; Carnosine; 5,6-Dihydrouracil; 4-Aminobutyraldehyde; Spermine; Propynoate; Pantothenate; Propenoyl-CoA; 1,3-Diaminopropane; 3-Hydroxypropanoate; N-Acetyl-beta-alanine; beta-Alanyl-N(pi)-methyl-L-histidine; beta-Alanyl-CoA; 3-Ureidopropionate; D-4'-Phosphopantothenate; Quinolinate; beta-Alanyl-L-arginine; beta-Alanyl-L-lysine; 3-Aminopropanal; 3-Hydroxypropionyl-CoA; beta-Nitropropanoate; 3-Aminopropiononitrile

Name of this pathway: beta-Alanine metabolism - Mesorhizobium sp. M9A.F.Ca.ET.002.03.1.2
KEGG pathway mesm00410
Class: Metabolism > Metabolism of other amino acids

## Modules complete in this genome
  Pyrimidine degradation, uracil => beta-alanine, thymine => 3-aminoisobutanoate (M00046)

## Related pathways
  Fatty acid biosynthesis; Pyrimidine metabolism; Alanine, aspartate and glutamate metabolism; Arginine and proline metabolism; Cyanoamino acid metabolism; Propanoate metabolism; Pantothenate and CoA biosynthesis
